One subsystem of Generated by getModelFromHomology using iTO977 and KEGG (ModelSEED/ModelSEEDDatabase), a genome-scale metabolic model of an organism or community that the file does not name: 39 reactions.

reaction | equation | compartment | EC | gene rule | PMID
Aspartate aminotransferase, peroxisomal | L-glutamate + 3-(4-hydroxyphenyl)pyruvate ⇌ 2-oxoglutarate + L-tyrosine | peroxisome | - | - | -
Aldehyde dehydrogenase [NAD(P)+] 1 | NAD(+) + acetaldehyde → acetate + NADH | cytoplasm | 1.2.1.5 | - | -
Potassium-activated aldehyde dehydrogenase, mitochondrial | NAD(+) + acetaldehyde → NADH + acetate | mitochondrion | 1.2.1.3 | - | -
Potassium-activated aldehyde dehydrogenase, mitochondrial | acetaldehyde + NADP(+) → acetate + NADPH | mitochondrion | 1.2.1.3 | - | -
Phospho-2-keto-3-deoxyheptonate aldolase | phosphoenolpyruvate + D-erythrose 4-phosphate → phosphate + 2-dehydro-3-deoxy-D-arabino-heptonate 7-phosphate | cytoplasm | 2.5.1.54 | - | -
3-dehydroquinate synthase | 2-dehydro-3-deoxy-D-arabino-heptonate 7-phosphate → phosphate + 3-dehydroquinate | cytoplasm | 4.2.3.4 | - | -
3-dehydroquinate dehydratase | 3-dehydroquinate → 3-dehydroshikimate | cytoplasm | 4.2.1.10 | - | -
Shikimate dehydrogenase | NADPH + 3-dehydroshikimate → NADP(+) + shikimate | cytoplasm | 1.1.1.25 | - | -
Shikimate kinase | ATP + shikimate → ADP + shikimate 3-phosphate | cytoplasm | 2.7.1.71 | - | -
3-phosphoshikimate 1-carboxyvinyltransferase | shikimate 3-phosphate + phosphoenolpyruvate → phosphate + 5-O-(1-carboxyvinyl)-3-phosphoshikimate | cytoplasm | 2.5.1.19 | - | -
Chorismate synthase | 5-O-(1-carboxyvinyl)-3-phosphoshikimate → phosphate + chorismate | cytoplasm | 4.2.3.5 | - | -
Chorismate mutase | chorismate → prephenate | cytoplasm | 5.4.99.5 | - | -
Prephenate dehydratase | prephenate → CO2 + phenylpyruvate | cytoplasm | 4.2.1.51 | - | -
Aromatic amino acid aminotransferase 2 | L-glutamate + phenylpyruvate ⇌ 2-oxoglutarate + L-phenylalanine | cytoplasm | 2.6.1.- | - | -
Aspartate aminotransferase, mitochondrial | 3-(4-hydroxyphenyl)pyruvate + L-glutamate ⇌ 2-oxoglutarate + L-tyrosine | cytoplasm | 2.6.1.1 | - | -
Prephenate dehydrogenase [NADP+] | NADP(+) + prephenate → 3-(4-hydroxyphenyl)pyruvate + CO2 + NADPH | cytoplasm | 1.3.1.13 | - | -
Aromatic amino acid aminotransferase 1 | 3-(4-hydroxyphenyl)pyruvate + L-glutamate → 2-oxoglutarate + L-tyrosine | cytoplasm | 2.6.1.- | - | -
Prephanate dehydrogenase | NAD(+) + prephenate → 3-(4-hydroxyphenyl)pyruvate + CO2 + NADH | cytoplasm | 1.3.1.12 | - | -
Anthranilate synthase component 1 | L-glutamine + chorismate → L-glutamate + pyruvate + anthranilate | cytoplasm | 4.1.3.27 | - | -
Anthranilate phosphoribosyltransferase | 5-phospho-alpha-D-ribose 1-diphosphate + anthranilate → diphosphate + N-(5-phospho-D-ribosyl)anthranilate | cytoplasm | 2.4.2.18 | - | -
N-(5'-phosphoribosyl)anthranilate isomerase | N-(5-phospho-D-ribosyl)anthranilate → 1-(2-carboxyphenylamino)-1-deoxy-D-ribulose 5-phosphate | cytoplasm | 5.3.1.24 | - | -
Indole-3-glycerol phosphate synthase | 1-(2-carboxyphenylamino)-1-deoxy-D-ribulose 5-phosphate → CO2 + 1-(indol-3-yl)glycerol 3-phosphate | cytoplasm | 4.1.1.48 | - | -
Tryptophan synthase | L-serine + 1-(indol-3-yl)glycerol 3-phosphate → L-tryptophan + D-glyceraldehyde 3-phosphate | cytoplasm | 4.2.1.20 | - | -
Indoleamine 2,3-dioxygenase family protein | L-tryptophan + oxygen → L-formylkynurenine | cytoplasm | 1.13.11.52 | - | -
Magnesium-activated aldehyde dehydrogenase, cytosolic | NADP(+) + acetaldehyde → acetate + NADPH | cytoplasm | 1.2.1.3 | - | -
Peroxisomal catalase A | 2 hydrogen peroxide → oxygen | peroxisome | 1.11.1.6 | - | -
Catalase T | 2 hydrogen peroxide → oxygen | cytoplasm | 1.11.1.6 | - | -
Kynurenine 3-monooxygenase | NADPH + oxygen + L-kynurenine → NADP(+) + 3-hydroxykynurenine | cytoplasm | 1.14.13.9 | - | -
Kynureninase | 3-hydroxykynurenine → L-alanine + 3-hydroxyanthranilate | cytoplasm | 3.7.1.3 | - | -
3-hydroxyanthranilate 3,4-dioxygenase | oxygen + 3-hydroxyanthranilate → 2-amino-3-carboxymuconate semialdehyde | cytoplasm | 1.13.11.6 | - | -
Picolinic acid decarboxylase | 2-amino-3-carboxymuconate semialdehyde → CO2 + 2-aminomuconic 6-semialdehyde | cytoplasm | 4.1.1.45 | - | -
Hypothetical enzyme | NAD(+) + 2-aminomuconic 6-semialdehyde → NADH + 2-aminomuconate | cytoplasm | 1.2.1.32 | - | -
Hypothetical enzyme | NADPH + 2-aminomuconate → NADP(+) + NH3 + 2-oxoadipate | cytoplasm | 1.5.1.- | - | -
Kynureninase | L-kynurenine → L-alanine + anthranilate | cytoplasm | 3.7.1.3 | - | -
Diamine transaminase | acetyl-CoA + spermidine → CoA + N1-acetylspermidine | cytoplasm | 2.6.1.29 | - | -
Polyamine oxidase | oxygen + N1-acetylspermidine → hydrogen peroxide + 3-aminopropanal + N-acetylputrescine | cytoplasm | 1.5.3.11 | - | -
Polyamine oxidase | oxygen + N-acetylputrescine → hydrogen peroxide + 3-aminopropanal + 4-aminobutanal | cytoplasm | 1.5.3.11 | - | -
Diamine transaminase | acetyl-CoA + spermine → CoA + N1-acetylspermine | cytoplasm | 2.6.1.29 | - | -
Polyamine oxidase | oxygen + N1-acetylspermine → hydrogen peroxide + 3-aminopropanal + N1-acetylspermidine | cytoplasm | 1.5.3.11 | - | -

Subsystem: Phenylalanine, tyrosine, and tryptophan biosynthesis (aromatic amino acids)